Lactobacillus rhamnosus strain 988_LRHA (Tjmoutinho/Lactobacillus): genome-scale metabolic model of Lacticaseibacillus rhamnosus
File 47715.116.xml in the GitHub repository Tjmoutinho/Lactobacillus.

The model has 1117 reactions, 1166 metabolites and 618 genes. Metabolites by compartment: cytosol 1061, extracellular 105.
The model file names no subsystems; reactions are grouped by the subsystem or pathway that their identifiers have in BiGG, VMH, KEGG or MetaCyc, so a group may be only a fragment of its pathway.

Subsystems (reactions, genes):
- Reactions with no subsystem: 297, 223
- Transport: 111, 110
- Exchange and demand reactions: 106, 0
- Purine metabolism: 52, 39
- Pyrimidine metabolism: 45, 38
- Glycolysis / Gluconeogenesis: 23, 33
- Glycine, serine and threonine metabolism: 20, 23
- Pentose phosphate pathway: 18, 25
- Pentose and glucuronate interconversions: 17, 18
- Galactose metabolism: 15, 28
- Histidine metabolism: 15, 15
- Amino sugar and nucleotide sugar metabolism: 15, 17
- Porphyrin and chlorophyll metabolism: 14, 3
- Starch and sucrose metabolism: 12, 17
- Arginine and proline metabolism: 12, 8
- Alanine, aspartate and glutamate metabolism: 12, 13
- Fatty acid biosynthesis: 12, 5
- One carbon pool by folate: 11, 7
- Pantothenate and CoA biosynthesis: 10, 6
- Glycerophospholipid metabolism: 10, 9
- Pyruvate metabolism: 10, 20
- Nicotinate and nicotinamide metabolism: 10, 9
- Terpenoid backbone biosynthesis: 9, 10
- Cysteine and methionine metabolism: 9, 13
- Fructose and mannose metabolism: 9, 17
- Ubiquinone and other terpenoid-quinone biosynthesis: 9, 8
- Lysine biosynthesis: 8, 6
- Propanoate metabolism: 8, 11
- Glyoxylate and dicarboxylate metabolism: 8, 10
- Peptidoglycan biosynthesis: 7, 5
- Thiamine metabolism: 7, 9
- Naphthalene degradation: 7, 3
- Primary bile acid biosynthesis: 6, 2
- Vitamin B6 metabolism: 6, 4
- Phenylalanine, tyrosine and tryptophan biosynthesis: 6, 7
- Fatty acid elongation: 6, 1
- Inositol phosphate metabolism: 6, 6
- Anthocyanin biosynthesis: 6, 1
- Glutathione metabolism: 5, 6
- Streptomycin biosynthesis: 5, 5
- Sphingolipid metabolism: 4, 3
- Methane metabolism: 4, 9
- Atrazine degradation: 4, 2
- Retinol metabolism: 4, 3
- Valine, leucine and isoleucine degradation: 4, 2
- Folate biosynthesis: 4, 2
- Tryptophan metabolism: 4, 3
- Phenylalanine metabolism: 3, 6
- Citrate cycle (TCA cycle): 3, 2
- Glycerolipid metabolism: 3, 5
- Taurine and hypotaurine metabolism: 3, 4
- Geraniol degradation: 3, 1
- Riboflavin metabolism: 3, 2
- Carbon fixation in photosynthetic organisms: 3, 6
- Chloroalkane and chloroalkene degradation: 3, 3
- Drug metabolism - cytochrome P450: 3, 2
- Butanoate metabolism: 3, 3
- D-Glutamine and D-glutamate metabolism: 3, 3
- Limonene and pinene degradation: 2, 1
- glycerol-3-phosphate to cytochrome bo oxidase electron transfer: 2, 1
- beta-Alanine metabolism: 2, 3
- Fatty Acid Degradation: 2, 3
- Steroid biosynthesis: 2, 1
- Arachidonic acid metabolism: 2, 1
- Ether lipid metabolism: 2, 1
- Ascorbate and aldarate metabolism: 2, 3
- Polycyclic aromatic hydrocarbon degradation: 2, 1
- Lysine degradation: 2, 1
- D-Alanine metabolism: 2, 2
- Carotenoid biosynthesis: 2, 2
- Glycosphingolipid biosynthesis - ganglio series: 2, 2
- Benzoate degradation: 2, 2
- long-chain fatty acid activation: 2, 1
- Drug metabolism - other enzymes: 2, 2
- Tyrosine metabolism: 2, 4
- superpathway of chorismate metabolism: 2, 0
- glycine betaine biosynthesis IV (from glycine): 2, 0
- S-adenosyl-L-methionine cycle I: 1, 1
- superpathway of purines degradation in plants: 1, 1
- superpathway of (Kdo)2-lipid A biosynthesis: 1, 1
- (aminomethyl)phosphonate degradation: 1, 1
- Phosphonate and phosphinate metabolism: 1, 1
- 2-deoxy-D-glucose 6-phosphate degradation: 1, 1
- pyruvate fermentation to opines: 1, 1
- fructan biosynthesis: 1, 2
- glycerol degradation I: 1, 2
- citrate lyase activation: 1, 1
- Clavulanic acid biosynthesis: 1, 1
- Aminobenzoate degradation: 1, 1
- Synthesis and degradation of ketone bodies: 1, 1
- Lipoic acid metabolism: 1, 1
- succinoglycan biosynthesis: 1, 1
- Selenocompound metabolism: 1, 2
- Flavone and flavonol biosynthesis: 1, 1
- rubber biosynthesis: 1, 1
- Nitrogen metabolism: 1, 1
- sophoraflavanone G biosynthesis: 1, 1
- glycerol degradation V: 1, 3
- heterolactic fermentation: 1, 2
- ATP biosynthesis: 1, 5
- Lipopolysaccharide biosynthesis: 1, 1
- superpathway of methylglyoxal degradation: 1, 3
- aerobic respiration I (cytochrome c): 1, 1
- dibenzothiophene desulfurization: 1, 3
- lactose degradation II: 1, 1
- Cyanoamino acid metabolism: 1, 1
- ophiobolin F biosynthesis: 1, 3
- Metabolism of xenobiotics by cytochrome P450: 1, 2
- vicianin bioactivation: 1, 3
- L-lysine biosynthesis V: 1, 1
- superpathway of cytosolic glycolysis (plants), pyruvate dehydrogenase and TCA cycle: 1, 1
- Styrene degradation: 1, 1
- C5-Branched dibasic acid metabolism: 1, 1
- sedoheptulose bisphosphate bypass: 1, 2
- pentose phosphate pathway (oxidative branch) I: 1, 1
- 2'-deoxymugineic acid phytosiderophore biosynthesis: 1, 2
- superpathway of pentose and pentitol degradation: 1, 1
- L-leucine degradation I: 1, 0
- enterobacterial common antigen biosynthesis: 1, 0
- L-isoleucine degradation I: 1, 0
- poly(ribitol phosphate) wall teichoic acid biosynthesis I (B. subtilis): 1, 0

Biomass reaction GramPositiveBiomass auto biomass: 41.2914 ATP + 0.00793966 NAD + 0.00793966 NADP + 0.00793966 CoA + 0.00793966 FAD + 0.00793966 Pyridoxal phosphate + 0.00793966 S-Adenosyl-L-methionine + 0.261005 L-Glutamate + 0.00793966 Heme + 0.00793966 Mn2+ + 0.409331 Glycine + 0.00793966 Zn2+ + 0.267561 L-Alanine + 0.0424026 GTP + 0.323695 L-Lysine + 0.148326 L-Aspartate + 0.00793966 GSH + 0.00793966 Sulfate + 0.193398 L-Arginine + 0.0261242 CTP + 0.261005 L-Glutamine + 0.216753 L-Serine + 0.00793966 TPP + 0.00793966 Cu2+ + 0.113498 L-Methionine + 0.0282247 UTP + 0.00793966 Ca2+ + 0.0544956 L-Tryptophan + 0.176189 L-Phenylalanine + 41.257 H+ + 0.11104 L-Tyrosine + 0.056954 L-Cysteine + 0.00793966 Tetrahydrofolate + 0.00793966 Cl- + 0.34746 L-Leucine + 0.0143428 dATP + 0.00793966 Putrescine + 0.0819482 L-Histidine + 0.161028 L-Proline + 0.148326 L-Asparagine + 0.00793966 Co2+ + 0.307716 L-Valine + 0.186842 L-Threonine + 0.00793966 Calomide + 0.00793966 10-Formyltetrahydrofolate + 0.00793966 K+ + 0.00793966 Riboflavin + 0.0125315 dGTP + 0.00793966 Mg + 0.00793966 Spermidine + 0.270429 L-Isoleucine + 0.00793966 5-Methyltetrahydrofolate + 0.0125315 dCTP + 0.0143428 TTP + 0.00793966 Siroheme + 0.00180606 Bactoprenyl diphosphate + 0.00793966 Fe2+ + 0.00793966 fe3 + 0.00180606 tcam + 0.00793966 ACP + 0.00793966 2-Demethylmenaquinone 8 + 0.00793966 Menaquinone 8 + 0.00858713 phosphatidylethanolamine dioctadecanoyl + 0.00858713 Phosphatidylglycerol dioctadecanoyl + 0.00793966 Ubiquinone-8 + 0.00180606 Peptidoglycan polymer (n subunits) + 0.00180606 glycerol teichoic acid (n=45), linked, unsubstituted + 0.00180606 glycerol teichoic acid (n=45), linked, D-ala substituted + 0.00180606 glycerol teichoic acid (n=45), linked, glucose substituted + 0.00858713 Diisoheptadecanoylphosphatidylethanolamine + 0.00858713 Dianteisoheptadecanoylphosphatidylethanolamine + 0.00858713 Diisoheptadecanoylphosphatidylglycerol + 0.00858713 Dianteisoheptadecanoylphosphatidylglycerol + 0.00180606 Stearoyllipoteichoic acid (n=24), linked, unsubstituted + 0.00180606 Isoheptadecanoyllipoteichoic acid (n=24), linked, unsubstituted + 0.00180606 Anteisoheptadecanoyllipoteichoic acid (n=24), linked, unsubstituted + 0.00180606 Stearoyllipoteichoic acid (n=24), linked, glucose substituted + 0.00180606 Isoheptadecanoyllipoteichoic acid (n=24), linked, glucose substituted + 0.00180606 Anteisoheptadecanoyllipoteichoic acid (n=24), linked, glucose substituted + 0.00180606 Stearoyllipoteichoic acid (n=24), linked, N-acetyl-D-glucosamine + 0.00180606 Isoheptadecanoyllipoteichoic acid (n=24), linked, N-acetyl-D-glucosamine + 0.00180606 Anteisoheptadecanoyllipoteichoic acid (n=24), linked, N-acetyl-D-glucosamine + 0.00180606 Stearoyllipoteichoic acid (n=24), linked, D-alanine substituted + 0.00180606 Isoheptadecanoyllipoteichoic acid (n=24), linked, D-alanine substituted + 0.00180606 Anteisoheptadecanoyllipoteichoic acid (n=24), linked, D-alanine substituted + 0.00858713 Stearoylcardiolipin (B. subtilis) + 0.00858713 Isoheptadecanoylcardiolipin (B. subtilis) + 0.00858713 Anteisoheptadecanoylcardiolipin (B. subtilis) + Protein biosynthesis + DNA replication + RNA transcription => 45.354 H2O + 41.257 ADP + 41.2491 Phosphate + 0.184895 PPi + 0.00793966 Dimethylbenzimidazole + 0.00793966 Cobinamide + Biomass + 0.00793966 apo-ACP + 0.00722423 Peptidoglycan polymer (n-1 subunits)